AGORA2 Helicobacter pylori NQ4076: Pentose phosphate pathway
Organism: Helicobacter pylori NQ4076
20 reactions and 23 genes.
Reactions are grouped by the subsystem they have in other AGORA2 strains.

- D-Arabinose <=> D-ribulose in the cytoplasm. arabinose isomerase (EC 5.3.1.3), no gene assigned.
- ATP + D-ribulose <=> ADP + H+ + D-ribulose 5-phosphate(2-) in the cytoplasm. D-ribulokinase (reversible) (EC 2.7.1.16, 2.7.1.47), encoded by DV70_RS09820.
- D-ribulose 5-phosphate(2-) <=> D-xylulose 5-phosphate(2-) in the cytoplasm. Ribulose 5-Phosphate 3-Epimerase (EC 5.1.3.1), encoded by WP_000861447.1 or DV70_RS09105.
- H+ + Thiamine diphosphate + D-xylulose 5-phosphate(2-) <=> alpha,beta-Dihydroxyethyl-ThDP + Glyceraldehyde 3-phosphate in the cytoplasm. D-xylulose-5-phosphate:thiamin diphosphate glycolaldehydetransferase, encoded by WP_001875310.1.
- Glyceraldehyde 3-phosphate + Sedoheptulose 7-phosphate <=> D-Erythrose 4-phosphate + D-Fructose 6-phosphate in the cytoplasm. Transaldolase (EC 2.2.1.2), encoded by WP_001155087.1 or DV70_RS09770 or WP_001232634.1.
- Sedoheptulose 1,7-bisphosphate <=> Dihydroxyacetone phosphate + D-Erythrose 4-phosphate in the cytoplasm. Sedoheptulose 1,7-bisphosphate D-glyceraldehyde-3-phosphate-lyase (EC 4.1.2.13), encoded by DV70_RS02730.
- D-Erythrose 4-phosphate + D-xylulose 5-phosphate(2-) <=> D-Fructose 6-phosphate + Glyceraldehyde 3-phosphate in the cytoplasm. Transketolase (EC 2.2.1.1), encoded by DV70_RS04400 or WP_001177246.1.
- alpha-D-Ribose 5-phosphate + D-xylulose 5-phosphate(2-) <=> Glyceraldehyde 3-phosphate + Sedoheptulose 7-phosphate in the cytoplasm. Transketolase (EC 2.2.1.1), encoded by DV70_RS04400 or WP_001177246.1.
- alpha-D-Ribose 5-phosphate <=> D-ribulose 5-phosphate(2-) in the cytoplasm. Ribose-5-Phosphate Isomerase (EC 5.3.1.6), encoded by DV70_RS05345 or WP_001039836.1.
- beta-D-glucose 6-phosphate + NADP+ <=> 6-phospho-D-glucono-1,5-lactone + H+ + NADPH in the cytoplasm. beta-D-Glucose-6-phosphateNADP+ 1-oxoreductase (EC 1.1.1.49), encoded by DV70_RS02980 or WP_000883600.1.
- D-Glucose 6-phosphate + NADP+ <=> 6-phospho-D-glucono-1,5-lactone + H+ + NADPH in the cytoplasm. Glucose 6-Phosphate Dehydrogenase (EC 1.1.1.363, 1.1.1.49), encoded by DV70_RS02980 or WP_000883600.1.
- 6-phospho-D-glucono-1,5-lactone + H2O => 6-Phospho-D-gluconate + H+ in the cytoplasm. 6-Phosphogluconolactonase (EC 3.1.1.31), encoded by DV70_RS02975 or WP_000542160.1.
- 6-Phospho-D-gluconate => 2-Dehydro-3-deoxy-D-gluconate 6-phosphate + H2O in the cytoplasm. 6-phosphogluconate dehydratase (EC 4.2.1.12), encoded by WP_001124077.1 or DV70_RS02985.
- 2-Dehydro-3-deoxy-D-gluconate 6-phosphate => Glyceraldehyde 3-phosphate + Pyruvate in the cytoplasm. 2-dehydro-3-deoxy-phosphogluconate aldolase (EC 4.1.2.14), no gene assigned.
- D-glucose [periplasm] + H2O [periplasm] + Ubiquinone-8 [cytoplasm] => D-gluconate [periplasm] + H+ [periplasm] + Ubiquinol-8 [cytoplasm]. Glucose dehydrogenase (ubiquinone-8 as acceptor), periplasmatic, no gene assigned.
- ATP + D-gluconate => 6-Phospho-D-gluconate + ADP + H+ in the cytoplasm. gluconokinase (EC 2.7.1.12), no gene assigned.
- Sedoheptulose + ATP <=> Sedoheptulose 1-phosphate + ADP + H+ in the cytoplasm. ATP:Sedoheptulose 1-Phosphotransferase (EC 2.7.1.3), encoded by WP_025445886.1.
- alpha-D-Ribose 1-phosphate <=> alpha-D-Ribose 5-phosphate in the cytoplasm. Phosphopentomutase (EC 5.4.2.-, 5.4.2.2, 5.4.2.7), encoded by DV70_RS07470 or WP_001172208.1.
- ATP + alpha-D-Ribose 5-phosphate <=> AMP + H+ + 5-Phospho-alpha-D-ribose 1-diphosphate in the cytoplasm. Phosphoribosylpyrophosphate Synthetase (EC 2.7.6.1), encoded by WP_001875378.1 or DV70_RS06130.
- 2-Deoxy-D-ribose 1-phosphate <=> 2-deoxy-D-ribose 5-phosphate(2-) in the cytoplasm. 2-Deoxy-D-Ribose 1-Phosphate 1, 5-Phosphomutase Ec:5.4.2.7, encoded by WP_001172208.1 or DV70_RS07470.